Aliivibrio_sp_A11_bc57_testmultiplegenomes (TheMEMOLab/SalmonMicrobialGenomeAtlas_SMGA): Pyruvate metabolism
Organism: an organism or community that the file does not name
20 reactions and 31 genes.

1. aldehyde dehydrogenase (aminoacetaldehyde, nad[c])
   Aminoacetaldehyde + H2O + NAD+ <-> Glycine + 2 H+ + NADH  (cytosol)
   Genes: Aliivibrio_sp._A11_bc57__testmultiplegenomes.RAST.CDS.1119 or Aliivibrio_sp._A11_bc57__testmultiplegenomes.RAST.CDS.340

2. acetaldehyde dehydrogenase (acetylating), EC 1.2.1.10
   Acetaldehyde + CoA + NAD+ <-> Acetyl-CoA + H+ + NADH  (cytosol)
   Genes: (Aliivibrio_sp._A11_bc57__testmultiplegenomes.RAST.CDS.1117 or Aliivibrio_sp._A11_bc57__testmultiplegenomes.RAST.CDS.1315 or Aliivibrio_sp._A11_bc57__testmultiplegenomes.RAST.CDS.3072 or Aliivibrio_sp._A11_bc57__testmultiplegenomes.RAST.CDS.1316 or Aliivibrio_sp._A11_bc57__testmultiplegenomes.RAST.CDS.1116 or Aliivibrio_sp._A11_bc57__testmultiplegenomes.RAST.CDS.1010) or (Aliivibrio_sp._A11_bc57__testmultiplegenomes.RAST.CDS.1316 or Aliivibrio_sp._A11_bc57__testmultiplegenomes.RAST.CDS.1315)

3. Acetyl-CoA:carbon-dioxide ligase (ADP-forming)
   Acetyl-CoA + Carboxybiotin-carboxyl-carrier protein -> Holocarboxylase (biotin covalent bound to Lys residue of apoC) + Malonyl-CoA  (cytosol)
   Genes: Aliivibrio_sp._A11_bc57__testmultiplegenomes.RAST.CDS.58 and Aliivibrio_sp._A11_bc57__testmultiplegenomes.RAST.CDS.325

4. phosphotransacetylase, EC 2.3.1.8
   Acetyl-CoA + phosphate <-> Acetyl phosphate + CoA  (cytosol)
   Genes: Aliivibrio_sp._A11_bc57__testmultiplegenomes.RAST.CDS.1405

5. acetate kinase, EC 2.7.2.1, 2.7.2.15
   Acetate + ATP <-> Acetyl phosphate + ADP  (cytosol)
   Genes: Aliivibrio_sp._A11_bc57__testmultiplegenomes.RAST.CDS.3949 or Aliivibrio_sp._A11_bc57__testmultiplegenomes.RAST.CDS.1404

6. acylphosphatase (2), EC 3.6.1.7
   Acetyl phosphate + H2O -> Acetate + H+ + phosphate  (cytosol)
   Genes: Aliivibrio_sp._A11_bc57__testmultiplegenomes.RAST.CDS.579

7. alcohol dehydrogenase (glycerol), EC 1.1.1.21, 1.1.1.72
   D-Glyceraldehyde + H+ + NADH <-> Glycerol + NAD+  (cytosol)
   Genes: Aliivibrio_sp._A11_bc57__testmultiplegenomes.RAST.CDS.1116 or Aliivibrio_sp._A11_bc57__testmultiplegenomes.RAST.CDS.1010 or Aliivibrio_sp._A11_bc57__testmultiplegenomes.RAST.CDS.1316 or Aliivibrio_sp._A11_bc57__testmultiplegenomes.RAST.CDS.3072 or Aliivibrio_sp._A11_bc57__testmultiplegenomes.RAST.CDS.1117 or Aliivibrio_sp._A11_bc57__testmultiplegenomes.RAST.CDS.1315

8. alcohol dehydrogenase Propanal
   H+ + NADH + Propanal <-> NAD+ + 1-Propanol  (cytosol)
   Genes: Aliivibrio_sp._A11_bc57__testmultiplegenomes.RAST.CDS.1315 or Aliivibrio_sp._A11_bc57__testmultiplegenomes.RAST.CDS.1117 or Aliivibrio_sp._A11_bc57__testmultiplegenomes.RAST.CDS.3072 or Aliivibrio_sp._A11_bc57__testmultiplegenomes.RAST.CDS.1316 or Aliivibrio_sp._A11_bc57__testmultiplegenomes.RAST.CDS.1116 or Aliivibrio_sp._A11_bc57__testmultiplegenomes.RAST.CDS.1010

9. Lactaldehyde Dehydrogenase, EC 1.2.1.22
   H2O + (S)-lactaldehyde + NAD+ -> 2 H+ + L-lactate + NADH  (cytosol)
   Genes: Aliivibrio_sp._A11_bc57__testmultiplegenomes.RAST.CDS.1562

10. Malic Enzyme (NADP), EC 1.1.1.40
   L-malate + NADP+ -> CO2 + NADPH + Pyruvate  (cytosol)
   Genes: Aliivibrio_sp._A11_bc57__testmultiplegenomes.RAST.CDS.2545

11. 2-aceto-2-hydroxybutanoate synthase, EC 2.2.1.6
   2-Oxobutanoate + H+ + Pyruvate -> (S)-2-Aceto-2-hydroxybutanoate + CO2  (cytosol)
   Genes: (Aliivibrio_sp._A11_bc57__testmultiplegenomes.RAST.CDS.2278 or Aliivibrio_sp._A11_bc57__testmultiplegenomes.RAST.CDS.2554) or (Aliivibrio_sp._A11_bc57__testmultiplegenomes.RAST.CDS.2555 or Aliivibrio_sp._A11_bc57__testmultiplegenomes.RAST.CDS.2277)

12. D-Lactate Dehydrogenase, EC 1.1.1.28
   D-lactate + NAD+ <-> H+ + NADH + Pyruvate  (cytosol)
   Genes: Aliivibrio_sp._A11_bc57__testmultiplegenomes.RAST.CDS.1176

13. pyruvate dehydrogenase, EC 1.2.1, 1.2.1.51, 1.2.4.1
   CoA + NAD+ + Pyruvate -> Acetyl-CoA + CO2 + NADH  (cytosol)
   Genes: Aliivibrio_sp._A11_bc57__testmultiplegenomes.RAST.CDS.2516 or Aliivibrio_sp._A11_bc57__testmultiplegenomes.RAST.CDS.2634 or Aliivibrio_sp._A11_bc57__testmultiplegenomes.RAST.CDS.2636 or Aliivibrio_sp._A11_bc57__testmultiplegenomes.RAST.CDS.2635

14. pyruvate formate lyase, EC 2.3.1.54
   CoA + Pyruvate -> Acetyl-CoA + Formate  (cytosol)
   Genes: Aliivibrio_sp._A11_bc57__testmultiplegenomes.RAST.CDS.433

15. phosphoenolpyruvate carboxylase, reversible
   H+ + Oxaloacetate + phosphate <-> CO2 + H2O + Phosphoenolpyruvate  (cytosol)
   Genes: Aliivibrio_sp._A11_bc57__testmultiplegenomes.RAST.CDS.2509

16. Dihydroxyacetone phosphotransferase, EC 2.7.1.121
   glycerone + Phosphoenolpyruvate -> Dihydroxyacetone phosphate + Pyruvate  (cytosol)
   Genes: Aliivibrio_sp._A11_bc57__testmultiplegenomes.RAST.CDS.108

17. Methylglyoxal Synthase, EC 4.2.3.3
   Dihydroxyacetone phosphate -> methylglyoxal + phosphate  (cytosol)
   Genes: Aliivibrio_sp._A11_bc57__testmultiplegenomes.RAST.CDS.399

18. Lactoylglutathione Lyase, EC 4.4.1.5
   Reduced glutathione + methylglyoxal -> (R)-S-lactoylglutathionate(1-)  (cytosol)
   Genes: Aliivibrio_sp._A11_bc57__testmultiplegenomes.RAST.CDS.1305

19. Hydroxyacylglutathione Hydrolase, EC 3.1.2.6
   H2O + (R)-S-lactoylglutathionate(1-) -> Reduced glutathione + H+ + D-lactate  (cytosol)
   Genes: Aliivibrio_sp._A11_bc57__testmultiplegenomes.RAST.CDS.65

20. D-lactate dehydrogenase
   D-lactate + Ubiquinone-8 -> Pyruvate + Ubiquinol-8  (cytosol)
   Genes: Aliivibrio_sp._A11_bc57__testmultiplegenomes.RAST.CDS.1176

Genes: Aliivibrio_sp._A11_bc57__testmultiplegenomes.RAST.CDS.1119, Aliivibrio_sp._A11_bc57__testmultiplegenomes.RAST.CDS.340, Aliivibrio_sp._A11_bc57__testmultiplegenomes.RAST.CDS.1117, Aliivibrio_sp._A11_bc57__testmultiplegenomes.RAST.CDS.1315, Aliivibrio_sp._A11_bc57__testmultiplegenomes.RAST.CDS.3072, Aliivibrio_sp._A11_bc57__testmultiplegenomes.RAST.CDS.1316, Aliivibrio_sp._A11_bc57__testmultiplegenomes.RAST.CDS.1116, Aliivibrio_sp._A11_bc57__testmultiplegenomes.RAST.CDS.1010, Aliivibrio_sp._A11_bc57__testmultiplegenomes.RAST.CDS.58, Aliivibrio_sp._A11_bc57__testmultiplegenomes.RAST.CDS.325, Aliivibrio_sp._A11_bc57__testmultiplegenomes.RAST.CDS.2278, Aliivibrio_sp._A11_bc57__testmultiplegenomes.RAST.CDS.2554, Aliivibrio_sp._A11_bc57__testmultiplegenomes.RAST.CDS.2555, Aliivibrio_sp._A11_bc57__testmultiplegenomes.RAST.CDS.2277, Aliivibrio_sp._A11_bc57__testmultiplegenomes.RAST.CDS.3949, Aliivibrio_sp._A11_bc57__testmultiplegenomes.RAST.CDS.1404, Aliivibrio_sp._A11_bc57__testmultiplegenomes.RAST.CDS.579, Aliivibrio_sp._A11_bc57__testmultiplegenomes.RAST.CDS.108, Aliivibrio_sp._A11_bc57__testmultiplegenomes.RAST.CDS.65, Aliivibrio_sp._A11_bc57__testmultiplegenomes.RAST.CDS.1562, Aliivibrio_sp._A11_bc57__testmultiplegenomes.RAST.CDS.1176, Aliivibrio_sp._A11_bc57__testmultiplegenomes.RAST.CDS.1305, Aliivibrio_sp._A11_bc57__testmultiplegenomes.RAST.CDS.2545, Aliivibrio_sp._A11_bc57__testmultiplegenomes.RAST.CDS.399, Aliivibrio_sp._A11_bc57__testmultiplegenomes.RAST.CDS.2516, Aliivibrio_sp._A11_bc57__testmultiplegenomes.RAST.CDS.2634, Aliivibrio_sp._A11_bc57__testmultiplegenomes.RAST.CDS.2636, Aliivibrio_sp._A11_bc57__testmultiplegenomes.RAST.CDS.2635, Aliivibrio_sp._A11_bc57__testmultiplegenomes.RAST.CDS.433, Aliivibrio_sp._A11_bc57__testmultiplegenomes.RAST.CDS.2509, Aliivibrio_sp._A11_bc57__testmultiplegenomes.RAST.CDS.1405